AGORA2 Acinetobacter baumannii 6013150: Inositol phosphate metabolism
Organism: Acinetobacter baumannii 6013150
3 reactions and 1 gene.

- H2O + 1D-myo-inositol 1-phosphate(2-) => myo-inositol + phosphate in the cytosol. Myo-Inositol 1-Phosphatase (EC 3.1.3.25), encoded by Acinetobacter_baumannii_6013150__.RAST.CDS.3719.
- H2O + 1D-myo-inositol 3-phosphate(2-) => myo-inositol + phosphate in the cytosol. Myo-Inositol 3-Phosphatase (EC 3.1.3.25), encoded by Acinetobacter_baumannii_6013150__.RAST.CDS.3719.
- H2O + 1D-myo-inositol 4-phosphate(2-) => myo-inositol + phosphate in the cytosol. Myo-Inositol 4-Phosphatase (EC 3.1.3.25), encoded by Acinetobacter_baumannii_6013150__.RAST.CDS.3719.